One subsystem of AGORA2 Salmonella enterica subsp enterica serovar Muenchen str 2009K 0951, a genome-scale metabolic model of Salmonella enterica subsp enterica serovar Muenchen str 2009K 0951, version 2.01: 23 reactions and 38 genes.

- Citrate <-> cis-Aconitate + H2O in the cytosol. aconitase (half-reaction A, Citrate hydro-lyase) (EC 4.2.1.3), encoded by L097_RS17415 or (L097_RS13465 and L097_RS13465). MetaNetX MNXR443.
- cis-Aconitate + H2O <-> Isocitrate in the cytosol. aconitase (half-reaction B, Isocitrate hydro-lyase) (EC 4.2.1.3), encoded by L097_RS17415 or (L097_RS13465 and L097_RS13465). MetaNetX MNXR30609.
- Isocitrate + NAD+ -> 2-Oxoglutarate + CO2 + NADH in the cytosol. isocitrate dehydrogenase NAD irreversible, no gene assigned.
- 2-Oxoglutarate + H+ + Thiamine diphosphate -> 3-Carboxy-1-hydroxypropyl-ThPP + CO2 in the cytosol. 2-oxoglutarate dehydrogenase (EC 1.2.4.2), encoded by 1328333.3.3544_13.peg or 1328333.3.4557_11.peg or 1328333.3.4558_12.peg. MetaNetX MNXR70375.
- 3-Carboxy-1-hydroxypropyl-ThPP + lipoamide <-> S-Succinyldihydrolipoamide + Thiamine diphosphate in the cytosol. 3-Carboxy-1-hydroxypropyl-ThPP:lipoamide (EC 1.2.4.2), encoded by 1328333.3.3544_13.peg or 1328333.3.4557_11.peg or 1328333.3.4558_12.peg. MetaNetX MNXR79613.
- Isocitrate + NADP+ -> 2-Oxoglutarate + CO2 + NADPH in the cytosol. Isocitrate Dehydrogenase (NADP) (EC 1.1.1.42), encoded by 1328333.3.4875_7.peg.
- Isocitrate -> glyoxylate + Succinate in the cytosol. Isocitrate lyase (EC 4.1.3.1), encoded by 1328333.3.974_41.peg. MetaNetX MNXR31733.
- FAD + Succinate -> FADH2 + Fumarate in the cytosol. succinate dehydrogenase, no gene assigned.
- Fumarate + Menaquinol 8 -> Menaquinone 8 + Succinate in the cytosol. fumarate reductase (EC 1.3.99.1), encoded by 1328333.3.124_26.peg or 1328333.3.125_24.peg or 1328333.3.127_22.peg. MetaNetX MNXR26704.
- Menaquinone 8 + Succinate -> Fumarate + Menaquinol 8 in the cytosol. succinate dehydrogenase (irreversible) (menaquinone8), encoded by 1328333.3.4552_29.peg or 1328333.3.4553_33.peg or 1328333.3.4554_27.peg or 1328333.3.4555_27.peg.
- 2-Demethylmenaquinol 8 + Fumarate -> 2-Demethylmenaquinone 8 + Succinate in the cytosol. fumarate reductase (EC 1.3.99.1), encoded by 1328333.3.124_26.peg or 1328333.3.125_24.peg or 1328333.3.127_22.peg. MetaNetX MNXR69006.
- Ubiquinone-8 + Succinate -> Fumarate + Ubiquinol-8 in the cytosol. succinate dehydrogenase (irreversible) (EC 1.3.5.2), encoded by 1328333.3.4552_29.peg or 1328333.3.4553_33.peg or 1328333.3.4554_27.peg or 1328333.3.4555_27.peg. MetaNetX MNXR69008.
- Fumarate + Ubiquinol-8 -> Ubiquinone-8 + Succinate in the cytosol. fumarate reductase (EC 1.3.99.1), no gene assigned.
- ATP + CoA + Succinate <-> ADP + phosphate + Succinyl-CoA in the cytosol. succinyl-CoA synthetase (ADP-forming) (EC 6.2.1.5), encoded by 1328333.3.4559_21.peg or 1328333.3.4560_20.peg. MetaNetX MNXR4958.
- dihydrolipoamide + Succinyl-CoA -> S-Succinyldihydrolipoamide + CoA in the cytosol. succinyl-CoA:enzyme N6-(dihydrolipoyl)lysine S-succinyltransferase, irreversible, encoded by 1328333.3.3544_13.peg or 1328333.3.4557_11.peg or 1328333.3.4558_12.peg.
- Fumarate + H2O <-> L-malate in the cytosol. Fumarase (EC 4.2.1.2), encoded by 1328333.3.110_36.peg or 1328333.3.5109_34.peg or 1328333.3.5110_36.peg or 1328333.3.81_35.peg. Rhea 12463; KEGG R01082; MetaNetX MNXR99705.
- L-malate + NAD+ <-> H+ + NADH + Oxaloacetate in the cytosol. Malate Dehydrogenase (EC 1.1.1.299, 1.1.1.37), encoded by 1328333.3.3399_38.peg. Rhea 21435; KEGG R00342; MetaNetX MNXR101439.
- ITP(3-) + Oxaloacetate -> CO2 + IDP(3-) + Phosphoenolpyruvate in the cytosol. ITP oxaloacetate carboxy lyase adding ITP phosphoenolpyruvate forming, irreversible, encoded by WP_020437744.1 or L097_RS02300.
- Citrate + CoA + H+ <-> Acetyl-CoA + H2O + Oxaloacetate in the cytosol. Oxaloacetate synthase, reversible (EC 2.3.3.1, 2.3.3.3, 4.1.3.7), encoded by 1328333.3.4551.peg. MetaNetX MNXR1298.
- ATP + Oxaloacetate -> ADP + CO2 + Phosphoenolpyruvate in the cytosol. phosphoenolpyruvate carboxykinase (EC 4.1.1.49), encoded by L097_RS06510.
- L-malate + NAD+ -> CO2 + NADH + Pyruvate in the cytosol. malic enzyme (NAD) (EC 1.1.1.38), encoded by WP_024154418.1 or L097_RS25600. MetaNetX MNXR3470.
- Citrate -> Acetate + Oxaloacetate in the cytosol. Citrate Lyase (EC 4.1.3.6), encoded by (L097_RS16140 or L097_RS16900) or (L097_RS16135 or L097_RS16905) or (L097_RS16145 or L097_RS16895). Rhea 10763; KEGG R00362; MetaNetX MNXR96731.
- FADH2 + Ubiquinone-8 <-> FAD + Ubiquinol-8 in the cytosol. succinate dehyrdogenase (EC 1.3.99.1), encoded by ((L097_RS22395 or L097_RS00630) and L097_RS00635) or L097_RS22380 or L097_RS22385. MetaNetX MNXR84240.

Genes: 1328333.3.3544_13.peg, 1328333.3.4557_11.peg, 1328333.3.4558_12.peg, L097_RS17415, L097_RS13465, L097_RS16140, L097_RS16900, L097_RS16135, L097_RS16905, L097_RS16145, L097_RS16895, 1328333.3.124_26.peg, 1328333.3.125_24.peg, 1328333.3.127_22.peg, 1328333.3.110_36.peg, 1328333.3.5109_34.peg, 1328333.3.5110_36.peg, 1328333.3.81_35.peg, 1328333.3.4875_7.peg, 1328333.3.974_41.peg, 1328333.3.3399_38.peg, WP_024154418.1, L097_RS25600, WP_020437744.1, L097_RS02300, 1328333.3.4551.peg, L097_RS06510, L097_RS22395, L097_RS00630, L097_RS00635, L097_RS22380, L097_RS22385, 1328333.3.4552_29.peg, 1328333.3.4553_33.peg, 1328333.3.4554_27.peg, 1328333.3.4555_27.peg, 1328333.3.4559_21.peg, 1328333.3.4560_20.peg

Subsystem: Citric acid cycle